Ochrobactrum_A_rhizosphaerae_MAG_01_testmultiplegenomes (TheMEMOLab/SalmonMicrobialGenomeAtlas_SMGA): Phenylalanine metabolism
Organism: an organism or community that the file does not name
10 reactions and 19 genes.

1. 3-deoxy-D-arabino-heptulosonate 7-phosphate synthetase (DDPA), EC 2.5.1.54
   D-Erythrose 4-phosphate + H2O + Phosphoenolpyruvate => 2-Dehydro-3-deoxy-D-arabino-heptonate 7-phosphate + phosphate  (cytosol)
   Genes: Ochrobactrum_A_rhizosphaerae_MAG_01__testmultiplegenomes.RAST.CDS.2651

2. 3-dehydroquinate synthase (DHQS), EC 4.2.3.4
   2-Dehydro-3-deoxy-D-arabino-heptonate 7-phosphate => 3-Dehydroquinate + phosphate  (cytosol)
   Genes: Ochrobactrum_A_rhizosphaerae_MAG_01__testmultiplegenomes.RAST.CDS.1502

3. 3-dehydroquinate dehydratase, irreversible (DHQTi), EC 4.2.1.10
   3-Dehydroquinate => 3-Dehydroshikimate + H2O  (cytosol)
   Genes: Ochrobactrum_A_rhizosphaerae_MAG_01__testmultiplegenomes.RAST.CDS.2287

4. shikimate dehydrogenase (SHK3Dr), EC 1.1.1.25, 1.1.1.282
   3-Dehydroshikimate + H+ + NADPH <=> NADP+ + Shikimate  (cytosol)
   Genes: Ochrobactrum_A_rhizosphaerae_MAG_01__testmultiplegenomes.RAST.CDS.847 or Ochrobactrum_A_rhizosphaerae_MAG_01__testmultiplegenomes.RAST.CDS.3636

5. shikimate kinase (SHKK), EC 2.7.1.71
   ATP + Shikimate => ADP + H+ + Shikimate 5-phosphate  (cytosol)
   Genes: Ochrobactrum_A_rhizosphaerae_MAG_01__testmultiplegenomes.RAST.CDS.1503

6. 3-phosphoshikimate 1-carboxyvinyltransferase (PSCVT), EC 2.5.1.19
   Phosphoenolpyruvate + Shikimate 5-phosphate <=> 5-O-(1-Carboxyvinyl)-3-phosphoshikimate + phosphate  (cytosol)
   Genes: Ochrobactrum_A_rhizosphaerae_MAG_01__testmultiplegenomes.RAST.CDS.1409 or Ochrobactrum_A_rhizosphaerae_MAG_01__testmultiplegenomes.RAST.CDS.2889

7. chorismate synthase (CHORS), EC 4.2.3.5
   5-O-(1-Carboxyvinyl)-3-phosphoshikimate => chorismate + phosphate  (cytosol)

8. chorismate mutase (CHORM), EC 5.4.99.5
   chorismate => Prephenate  (cytosol)
   Genes: Ochrobactrum_A_rhizosphaerae_MAG_01__testmultiplegenomes.RAST.CDS.2393 or Ochrobactrum_A_rhizosphaerae_MAG_01__testmultiplegenomes.RAST.CDS.1947

9. prephenate dehydratase (PPNDH), EC 4.2.1.51, 4.2.1.91
   H+ + Prephenate => CO2 + H2O + keto-phenylpyruvate  (cytosol)
   Genes: Ochrobactrum_A_rhizosphaerae_MAG_01__testmultiplegenomes.RAST.CDS.2393 or Ochrobactrum_A_rhizosphaerae_MAG_01__testmultiplegenomes.RAST.CDS.1947

10. Phenylalanine Transaminase (PHETA1), EC 2.6.1.1, 2.6.1.5, 2.6.1.57
   2-Oxoglutarate + L-phenylalanine <=> L-glutamate + keto-phenylpyruvate  (cytosol)
   Genes: ((Ochrobactrum_A_rhizosphaerae_MAG_01__testmultiplegenomes.RAST.CDS.3301 or Ochrobactrum_A_rhizosphaerae_MAG_01__testmultiplegenomes.RAST.CDS.1408) and (Ochrobactrum_A_rhizosphaerae_MAG_01__testmultiplegenomes.RAST.CDS.1408 or Ochrobactrum_A_rhizosphaerae_MAG_01__testmultiplegenomes.RAST.CDS.3301)) or (Ochrobactrum_A_rhizosphaerae_MAG_01__testmultiplegenomes.RAST.CDS.3265 or Ochrobactrum_A_rhizosphaerae_MAG_01__testmultiplegenomes.RAST.CDS.775 or Ochrobactrum_A_rhizosphaerae_MAG_01__testmultiplegenomes.RAST.CDS.817 or Ochrobactrum_A_rhizosphaerae_MAG_01__testmultiplegenomes.RAST.CDS.1882 or Ochrobactrum_A_rhizosphaerae_MAG_01__testmultiplegenomes.RAST.CDS.3973 or Ochrobactrum_A_rhizosphaerae_MAG_01__testmultiplegenomes.RAST.CDS.2769 or Ochrobactrum_A_rhizosphaerae_MAG_01__testmultiplegenomes.RAST.CDS.1979)

Genes: Ochrobactrum_A_rhizosphaerae_MAG_01__testmultiplegenomes.RAST.CDS.2393, Ochrobactrum_A_rhizosphaerae_MAG_01__testmultiplegenomes.RAST.CDS.1947, Ochrobactrum_A_rhizosphaerae_MAG_01__testmultiplegenomes.RAST.CDS.2651, Ochrobactrum_A_rhizosphaerae_MAG_01__testmultiplegenomes.RAST.CDS.1502, Ochrobactrum_A_rhizosphaerae_MAG_01__testmultiplegenomes.RAST.CDS.2287, Ochrobactrum_A_rhizosphaerae_MAG_01__testmultiplegenomes.RAST.CDS.3301, Ochrobactrum_A_rhizosphaerae_MAG_01__testmultiplegenomes.RAST.CDS.1408, Ochrobactrum_A_rhizosphaerae_MAG_01__testmultiplegenomes.RAST.CDS.3265, Ochrobactrum_A_rhizosphaerae_MAG_01__testmultiplegenomes.RAST.CDS.775, Ochrobactrum_A_rhizosphaerae_MAG_01__testmultiplegenomes.RAST.CDS.817, Ochrobactrum_A_rhizosphaerae_MAG_01__testmultiplegenomes.RAST.CDS.1882, Ochrobactrum_A_rhizosphaerae_MAG_01__testmultiplegenomes.RAST.CDS.3973, Ochrobactrum_A_rhizosphaerae_MAG_01__testmultiplegenomes.RAST.CDS.2769, Ochrobactrum_A_rhizosphaerae_MAG_01__testmultiplegenomes.RAST.CDS.1979, Ochrobactrum_A_rhizosphaerae_MAG_01__testmultiplegenomes.RAST.CDS.1409, Ochrobactrum_A_rhizosphaerae_MAG_01__testmultiplegenomes.RAST.CDS.2889, Ochrobactrum_A_rhizosphaerae_MAG_01__testmultiplegenomes.RAST.CDS.847, Ochrobactrum_A_rhizosphaerae_MAG_01__testmultiplegenomes.RAST.CDS.3636, Ochrobactrum_A_rhizosphaerae_MAG_01__testmultiplegenomes.RAST.CDS.1503